Pyrimidine metabolism - Paenibacillus sp. JNUCC32
KEGG pathway pajn00240
Organism: Paenibacillus sp. JNUCC32 (Prokaryotes > Bacteria > Bacilli > Paenibacillus)
Genes are placed on KEGG's reference pathway by orthology. The organism may not use every step.
Only part of this genome's gene assignments is listed here.
Class: Metabolism > Nucleotide metabolism

Pyrimidine deoxyribonucleotide biosynthesis, UDP => dTTP (module M00938, complete in this genome):
1. UDP => dUDP. Reaction R02018.
2. dUDP <=> dUTP. ATP + dUDP <=> ADP + dUTP (R02331, EC 2.7.4.6). Catalysed by nucleoside-diphosphate kinase: ndk (JNUCC32_14350).
3. dUTP => dUMP. dUTP + H2O <=> dUMP + Diphosphate (R02100, EC 3.6.1.23). Catalysed by dUTP diphosphatase: dut (JNUCC32_05235).
4. dUMP => dTMP. dUMP + 5,10-Methylenetetrahydrofolate <=> Dihydrofolate + dTMP (R02101, EC 2.1.1.45). Catalysed by thymidylate synthase: thyA (JNUCC32_13090). Alternatively: 5,10-Methylenetetrahydrofolate + dUMP + NADPH + H+ <=> Tetrahydrofolate + dTMP + NADP+ (R06613, EC 2.1.1.148). Catalysed by thymidylate synthase (FAD): thyX (JNUCC32_31405).
5. dTMP => dTDP. Reaction R02094.
6. dTDP <=> dTTP. ATP + dTDP <=> ADP + dTTP (R02093, EC 2.7.4.6). Catalysed by nucleoside-diphosphate kinase: ndk.

Further reactions:
L-Glutamine => Carbamoyl phosphate. 2 ATP + L-Glutamine + HCO3- + H2O <=> 2 ADP + Orthophosphate + L-Glutamate + Carbamoyl phosphate (R00575, EC 6.3.5.5). Catalysed by carbamoyl-phosphate synthase large subunit: carB (JNUCC32_16145); carbamoyl-phosphate synthase small subunit: carA (JNUCC32_16150).
Orotidine 5'-phosphate => UMP. Orotidine 5'-phosphate <=> UMP + CO2 (R00965, EC 4.1.1.23). Catalysed by orotidine-5'-phosphate decarboxylase: pyrF (JNUCC32_16140).
(Z)-3-Ureidoacrylate peracid => (Z)-3-Peroxyaminoacrylate. (Z)-3-Ureidoacrylate peracid + H2O <=> (Z)-3-Peroxyaminoacrylate + Carbamate (R09947, EC 3.5.1.110). Catalysed by ureidoacrylate peracid hydrolase: JNUCC32_16875.
UDP <=> UTP. ATP + UDP <=> ADP + UTP (R00156, EC 2.7.4.6). Catalysed by nucleoside-diphosphate kinase: ndk.
CTP <=> CDP. ATP + CDP <=> ADP + CTP (R00570, EC 2.7.4.6). Catalysed by nucleoside-diphosphate kinase: ndk.
Uracil => UMP. UMP + Diphosphate <=> Uracil + 5-Phospho-alpha-D-ribose 1-diphosphate (R00966, EC 2.4.2.9). Catalysed by uracil phosphoribosyltransferase: upp (JNUCC32_27195); pyrimidine operon attenuation protein / uracil phosphoribosyltransferase: pyrR (JNUCC32_16165).
Uridine => UMP. ATP + Uridine <=> ADP + UMP (R00964, EC 2.7.1.48). Catalysed by uridine kinase: udk (JNUCC32_22945).
Uridine => UMP. UTP + Uridine <=> UDP + UMP (R00967). Catalysed by uridine kinase: udk.
Uridine => UMP. GTP + Uridine <=> GDP + UMP (R00968, EC 2.7.1.48). Catalysed by uridine kinase: udk.
Uridine => UMP. ITP + Uridine <=> IDP + UMP (R00970). Catalysed by uridine kinase: udk.
Uridine => UMP. dGTP + Uridine <=> dGDP + UMP (R01880). Catalysed by uridine kinase: udk.
Uridine => UMP. dTTP + Uridine <=> dTDP + UMP (R02097). Catalysed by uridine kinase: udk.
Uridine => UMP. dCTP + Uridine <=> dCDP + UMP (R02327). Catalysed by uridine kinase: udk.
Uridine => UMP. dUTP + Uridine <=> dUDP + UMP (R02332). Catalysed by uridine kinase: udk.
dTTP => dTMP. dTTP + H2O <=> dTMP + Diphosphate (R11323, EC 3.6.1.-). Catalysed by nucleoside triphosphate pyrophosphatase: maf (JNUCC32_17775).
Ureidoacrylate => Aminoacrylate + Carbamate. Ureidoacrylate + H2O <=> Aminoacrylate + Carbamate (R09980, EC 3.5.1.110). Catalysed by ureidoacrylate peracid hydrolase: JNUCC32_16875.
UTP => UMP. UTP + H2O <=> UMP + Diphosphate (R00662, EC 3.6.1.-). Catalysed by nucleoside triphosphate pyrophosphatase: maf.
CTP => CMP. CTP + H2O <=> CMP + Diphosphate (R00515, EC 3.6.1.-). Catalysed by nucleoside triphosphate pyrophosphatase: maf.
Cytidine => CMP. ATP + Cytidine <=> ADP + CMP (R00513, EC 2.7.1.48). Catalysed by uridine kinase: udk.
Cytidine => CMP. UTP + Cytidine <=> UDP + CMP (R00516). Catalysed by uridine kinase: udk.
dCDP <=> dCTP. ATP + dCDP <=> ADP + dCTP (R02326, EC 2.7.4.6). Catalysed by nucleoside-diphosphate kinase: ndk.
2'-Deoxy-5-hydroxymethylcytidine-5'-diphosphate => 2'-Deoxy-5-hydroxymethylcytidine-5'-triphosphate. 2'-Deoxy-5-hydroxymethylcytidine-5'-diphosphate + ATP <=> 2'-Deoxy-5-hydroxymethylcytidine-5'-triphosphate + ADP (R00139, EC 2.7.4.6). Catalysed by nucleoside-diphosphate kinase: ndk.
Deoxycytidine => Deoxyuridine. Deoxycytidine + H2O <=> Deoxyuridine + Ammonia (R02485, EC 3.5.4.5). Catalysed by cytidine deaminase: cdd (JNUCC32_16540).
Cytidine => CMP. GTP + Cytidine <=> GDP + CMP (R00517, EC 2.7.1.48). Catalysed by uridine kinase: udk.
Cytidine => CMP. dATP + Cytidine <=> dADP + CMP (R01548). Catalysed by uridine kinase: udk.
Cytidine => Uridine. Cytidine + H2O <=> Uridine + Ammonia (R01878, EC 3.5.4.5). Catalysed by cytidine deaminase: cdd.
Cytidine => CMP. dGTP + Cytidine <=> dGDP + CMP (R02091). Catalysed by uridine kinase: udk.
Cytidine => CMP. dCTP + Cytidine <=> dCDP + CMP (R02371). Catalysed by uridine kinase: udk.
Cytidine => CMP. dUTP + Cytidine <=> dUDP + CMP (R02372). Catalysed by uridine kinase: udk.

Modules complete in this genome:
Pyrimidine deoxyribonucleotide biosynthesis, UDP => dTTP (M00938)
